Terpenoid backbone biosynthesis - Pseudomonas aeruginosa LES431
KEGG pathway pael00900
Organism: Pseudomonas aeruginosa LES431 (Prokaryotes > Bacteria > other Gammaproteobacteria > Pseudomonas)
Derived from the reference map by orthology, which does not show that the pathway is active here.
Class: Metabolism > Metabolism of terpenoids and polyketides

Terpenoids, also known as isoprenoids, are a large class of natural products consisting of isoprene (C5) units. There are two biosynthetic pathways, the mevalonate pathway and the non-mevalonate pathway or the MEP/DOXP pathway, for the terpenoid building blocks: isopentenyl diphosphate (IPP) and dimethylallyl diphosphate (DMAPP). The action of prenyltransferases then generates higher-order building blocks: geranyl diphosphate (GPP), farsenyl diphosphate (FPP), and geranylgeranyl diphosphate (GGPP), which are the precursors of monoterpenoids (C10), sesquiterpenoids (C15), and diterpenoids (C20), respectively. Condensation of these building blocks gives rise to the precursors of sterols (C30) and carotenoids (C40). The MEP/DOXP pathway is absent in higher animals and fungi, but in green plants the MEP/DOXP and mevalonate pathways co-exist in separate cellular compartments. The MEP/DOXP pathway, operating in the plastids, is responsible for the formation of essential oil monoterpenes and linalyl acetate, some sesquiterpenes, diterpenes, and carotenoids and phytol. The mevalonate pathway, operating in the cytosol, gives rise to triterpenes, sterols, and most sesquiterpenes.

C5 isoprenoid biosynthesis, non-mevalonate pathway (module M00096, partly present)
1) D-Glyceraldehyde 3-phosphate + Pyruvate <=> 1-Deoxy-D-xylulose 5-phosphate. Pyruvate + D-Glyceraldehyde 3-phosphate <=> 1-Deoxy-D-xylulose 5-phosphate + CO2 (R05636, EC 2.2.1.7). Catalysed by 1-deoxy-D-xylulose-5-phosphate synthase: T223_04560.
2) 1-Deoxy-D-xylulose 5-phosphate => 2-C-Methyl-D-erythritol 4-phosphate. 2-C-Methyl-D-erythritol 4-phosphate + NADP+ <=> 1-Deoxy-D-xylulose 5-phosphate + NADPH + H+ (R05688, EC 1.1.1.267). Catalysed by 1-deoxy-D-xylulose-5-phosphate reductoisomerase: T223_06875.
3) 2-C-Methyl-D-erythritol 4-phosphate => 4-(Cytidine 5'-diphospho)-2-C-methyl-D-erythritol. 2-C-Methyl-D-erythritol 4-phosphate + CTP <=> 4-(Cytidine 5'-diphospho)-2-C-methyl-D-erythritol + Diphosphate (R05633, EC 2.7.7.60). Catalysed by 2-C-methyl-D-erythritol 4-phosphate cytidylyltransferase: ispD (T223_06960).
4) 4-(Cytidine 5'-diphospho)-2-C-methyl-D-erythritol => 2-Phospho-4-(cytidine 5'-diphospho)-2-C-methyl-D-erythritol. 4-(Cytidine 5'-diphospho)-2-C-methyl-D-erythritol + ATP <=> 2-Phospho-4-(cytidine 5'-diphospho)-2-C-methyl-D-erythritol + ADP (R05634, EC 2.7.1.148). Catalysed by 4-diphosphocytidyl-2-C-methyl-D-erythritol kinase: ipk (T223_25820).
5) 2-Phospho-4-(cytidine 5'-diphospho)-2-C-methyl-D-erythritol => 2-C-Methyl-D-erythritol 2,4-cyclodiphosphate. 2-Phospho-4-(cytidine 5'-diphospho)-2-C-methyl-D-erythritol <=> 2-C-Methyl-D-erythritol 2,4-cyclodiphosphate + CMP (R05637, EC 4.6.1.12). Catalysed by 2-C-methyl-D-erythritol 2,4-cyclodiphosphate synthase: ispF (T223_06990).
6) 2-C-Methyl-D-erythritol 2,4-cyclodiphosphate => 1-Hydroxy-2-methyl-2-butenyl 4-diphosphate. 2-C-Methyl-D-erythritol 2,4-cyclodiphosphate + 2 Reduced ferredoxin <=> 1-Hydroxy-2-methyl-2-butenyl 4-diphosphate + H2O + 2 Oxidized ferredoxin (R08689, EC 1.17.7.1). Catalysed by (E)-4-hydroxy-3-methylbut-2-enyl-diphosphate synthase: T223_05760. Alternatively: 1-Hydroxy-2-methyl-2-butenyl 4-diphosphate + H2O + Oxidized flavodoxin <=> 2-C-Methyl-D-erythritol 2,4-cyclodiphosphate + Reduced flavodoxin (R10859, EC 1.17.7.3). Catalysed by (E)-4-hydroxy-3-methylbut-2-enyl-diphosphate synthase: T223_05760.
7) 1-Hydroxy-2-methyl-2-butenyl 4-diphosphate => Isopentenyl diphosphate. 1-Hydroxy-2-methyl-2-butenyl 4-diphosphate + 2 Reduced ferredoxin + 2 H+ <=> Isopentenyl diphosphate + 2 Oxidized ferredoxin + H2O (R05884, EC 1.17.7.4). Catalysed by 4-hydroxy-3-methylbut-2-en-1-yl diphosphate reductase: T223_25230.
8) Isopentenyl diphosphate <=> Dimethylallyl diphosphate. Reaction R01123. No gene is listed for this step.

C10-C20 isoprenoid biosynthesis, bacteria (module M00364, partly present)
1) Dimethylallyl diphosphate + Isopentenyl diphosphate => Geranyl diphosphate. Dimethylallyl diphosphate + Isopentenyl diphosphate <=> Diphosphate + Geranyl diphosphate (R01658, EC 2.5.1.1). Catalysed by geranylgeranyl diphosphate synthase, type II: T223_04565.
2) Geranyl diphosphate + Isopentenyl diphosphate => trans,trans-Farnesyl diphosphate. Geranyl diphosphate + Isopentenyl diphosphate <=> Diphosphate + trans,trans-Farnesyl diphosphate (R02003, EC 2.5.1.10). Catalysed by geranylgeranyl diphosphate synthase, type II: T223_04565.
3) trans,trans-Farnesyl diphosphate + Isopentenyl diphosphate => Geranylgeranyl diphosphate. trans,trans-Farnesyl diphosphate + Isopentenyl diphosphate <=> Diphosphate + Geranylgeranyl diphosphate (R02061, EC 2.5.1.29). Catalysed by geranylgeranyl diphosphate synthase, type II: T223_04565.

Further reactions
- Acetyl-CoA <=> Acetoacetyl-CoA. 2 Acetyl-CoA <=> CoA + Acetoacetyl-CoA (R00238, EC 2.3.1.9). Catalysed by acetyl-CoA C-acetyltransferase: T223_05155, T223_14070, T223_16965, T223_18375, T223_26465.
- trans-Anhydromevalonate 5-phosphate => Isopentenyl phosphate. trans-Anhydromevalonate 5-phosphate <=> Isopentenyl phosphate + CO2 (R12895, EC 4.1.1.126). Catalysed by flavin prenyltransferase: T223_04685.
- 1-Hydroxy-2-methyl-2-butenyl 4-diphosphate => Dimethylallyl diphosphate. Dimethylallyl diphosphate + 2 Oxidized ferredoxin + H2O <=> 1-Hydroxy-2-methyl-2-butenyl 4-diphosphate + 2 Reduced ferredoxin + 2 H+ (R08210, EC 1.17.7.4). Catalysed by 4-hydroxy-3-methylbut-2-en-1-yl diphosphate reductase: T223_25230.
- trans,trans-Farnesyl diphosphate => di-trans,poly-cis-Undecaprenyl diphosphate. trans,trans-Farnesyl diphosphate + 8 Isopentenyl diphosphate <=> di-trans,poly-cis-Undecaprenyl diphosphate + 8 Diphosphate (R06447, EC 2.5.1.31). Catalysed by undecaprenyl diphosphate synthase: T223_06865.
- trans,trans-Farnesyl diphosphate => all-trans-Octaprenyl diphosphate. trans,trans-Farnesyl diphosphate + 5 Isopentenyl diphosphate <=> all-trans-Octaprenyl diphosphate + 5 Diphosphate (R09248, EC 2.5.1.90). Catalysed by octaprenyl-diphosphate synthase: T223_25290.

Compounds on the reference map, across all species
Pyruvate; Acetyl-CoA; D-Glyceraldehyde 3-phosphate; Isopentenyl diphosphate; Dimethylallyl diphosphate; Acetoacetyl-CoA; Geranyl diphosphate; Geranylgeranyl diphosphate; (S)-3-Hydroxy-3-methylglutaryl-CoA; (R)-Mevalonate; trans,trans-Farnesyl diphosphate; (R)-5-Phosphomevalonate; (2E,6E)-Farnesol; (R)-5-Diphosphomevalonate; all-trans-Hexaprenyl diphosphate; cis-1,4-Polyisoprene; 2-trans,6-trans-Farnesal; all-trans-Nonaprenyl diphosphate; all-trans-Octaprenyl diphosphate; all-trans-Heptaprenyl diphosphate; Protein C-terminal S-farnesyl-L-cysteine; di-trans,poly-cis-Undecaprenyl diphosphate; Protein C-terminal S-farnesyl-L-cysteine methyl ester; Phytyl diphosphate; ditrans,polycis-Polyprenyl diphosphate; Polyprenol; 2-C-Methyl-D-erythritol 4-phosphate; 4-(Cytidine 5'-diphospho)-2-C-methyl-D-erythritol; 2-Phospho-4-(cytidine 5'-diphospho)-2-C-methyl-D-erythritol; 1-Deoxy-D-xylulose 5-phosphate; 2-C-Methyl-D-erythritol 2,4-cyclodiphosphate; 1-Hydroxy-2-methyl-2-butenyl 4-diphosphate; Isoprene; 2-cis,6-trans-Farnesyl diphosphate; all-trans-Decaprenyl diphosphate; trans,octacis-Decaprenyl diphosphate; Farnesylcysteine; 2-cis,6-cis-Farnesyl diphosphate; tritrans,heptacis-Undecaprenyl diphosphate; trans,polycis-Polyprenyl diphosphate; S-Farnesyl protein; trans,trans-Farnesyl phosphate; Isopentenyl phosphate; (R)-Mevalonate 3-phosphate; (R)-Mevalonate 3,5-bisphosphate; trans-Anhydromevalonate 5-phosphate

Related pathways
- Glycolysis / Gluconeogenesis; Ubiquinone and other terpenoid-quinone biosynthesis; Cysteine and methionine metabolism
